Pathway: Biosynthesis of secondary metabolites - Neisseria dumasiana (part 2 of 2)
KEGG pathway ndu01110
Organism: Neisseria dumasiana (Prokaryotes > Bacteria > Betaproteobacteria > Neisseria)
Derived from the reference map by orthology, which does not show that the pathway is active here.

Further reactions:
Glycine <=> Ammonia. Glycine + Tetrahydrofolate + NAD+ <=> 5,10-Methylenetetrahydrofolate + Ammonia + CO2 + NADH + H+ (R01221, EC 1.4.1.27). Catalysed by glycine cleavage system P protein (glycine dehydrogenase): gcvP (LVJ88_02730); dihydrolipoyl dehydrogenase: lpdA (LVJ88_04405), LVJ88_05740; glycine cleavage system T protein (aminomethyltransferase): gcvT (LVJ88_08315); glycine cleavage system H protein: gcvH (LVJ88_08300).
1,4-Dihydroxy-2-naphthoate + all-trans-Polyprenyl diphosphate <=> Demethylmenaquinol. all-trans-Polyprenyl diphosphate + 1,4-Dihydroxy-2-naphthoate <=> Demethylmenaquinol + Diphosphate + CO2 (R10757, EC 2.5.1.74). Catalysed by 1,4-dihydroxy-2-naphthoate polyprenyltransferase: menA (LVJ88_10985).
Demethylmenaquinol <=> Menaquinol. Demethylmenaquinol + S-Adenosyl-L-methionine <=> Menaquinol + S-Adenosyl-L-homocysteine (R09736, EC 2.1.1.163). Catalysed by demethylmenaquinone methyltransferase / 2-methoxy-6-polyprenyl-1,4-benzoquinol methylase: ubiE.
D-Mannose 6-phosphate <=> D-Mannose 1-phosphate (R01818, EC 5.4.2.8). Catalysed by phosphomannomutase / phosphoglucomutase: LVJ88_06660.
Anthraniloyl-CoA <=> 2-Methylquinolin-4-ol. Anthraniloyl-CoA + 2 Malonyl-CoA <=> 2-Methylquinolin-4-ol + 3 CO2 + 3 CoA (R12049, EC 2.3.1.-). Catalysed by acyl carrier protein: LVJ88_06535, LVJ88_06540, acpP (LVJ88_10910).
Indoleglycerol phosphate <=> Indole. Indoleglycerol phosphate <=> Indole + D-Glyceraldehyde 3-phosphate (R02340, EC 4.2.1.20). Catalysed by tryptophan synthase alpha chain: trpA; tryptophan synthase beta chain: trpB.
L-Methionine <=> S-Adenosyl-L-methionine. Orthophosphate + Diphosphate + S-Adenosyl-L-methionine <=> ATP + L-Methionine + H2O (R00177, EC 2.5.1.6). Catalysed by S-adenosylmethionine synthetase: metK (LVJ88_10455).
Prephenate <=> L-Arogenate. Oxaloacetate + L-Arogenate <=> L-Aspartate + Prephenate (R01731, EC 2.6.1.57). Catalysed by aromatic-amino-acid transaminase: LVJ88_06425.
L-Arogenate <=> L-Phenylalanine. L-Arogenate <=> L-Phenylalanine + H2O + CO2 (R00691, EC 4.2.1.51). Catalysed by chorismate mutase / prephenate dehydratase: pheA.
L-Glutamate + L-Cysteine => gamma-L-Glutamyl-L-cysteine. ATP + L-Glutamate + L-Cysteine <=> ADP + Orthophosphate + gamma-L-Glutamyl-L-cysteine (R00894, EC 6.3.2.2). Catalysed by glutamate---cysteine ligase: gshA (LVJ88_06675).
trans,trans-Farnesyl diphosphate <=> di-trans,poly-cis-Undecaprenyl diphosphate. trans,trans-Farnesyl diphosphate + 8 Isopentenyl diphosphate <=> di-trans,poly-cis-Undecaprenyl diphosphate + 8 Diphosphate (R06447, EC 2.5.1.31). Catalysed by undecaprenyl diphosphate synthase: LVJ88_00930.
trans,trans-Farnesyl diphosphate <=> all-trans-Octaprenyl diphosphate. trans,trans-Farnesyl diphosphate + 5 Isopentenyl diphosphate <=> all-trans-Octaprenyl diphosphate + 5 Diphosphate (R09248, EC 2.5.1.90). Catalysed by octaprenyl-diphosphate synthase: LVJ88_02000.
S-Farnesyl protein <=> Protein C-terminal S-farnesyl-L-cysteine. S-Farnesyl protein + H2O <=> Protein C-terminal S-farnesyl-L-cysteine + Peptide (R09845, EC 3.4.24.84). Catalysed by STE24 endopeptidase: LVJ88_00005.
Acyl-carrier protein + Malonyl-CoA <=> Malonyl-[acyl-carrier protein]. Malonyl-CoA + Acyl-carrier protein <=> CoA + Malonyl-[acyl-carrier protein] (R01626, EC 2.3.1.39). Catalysed by [acyl-carrier-protein] S-malonyltransferase: fabD (LVJ88_02475).
Acetyl-CoA <=> Malonyl-CoA. ATP + Acetyl-CoA + HCO3- <=> ADP + Orthophosphate + Malonyl-CoA (R00742, EC 6.4.1.2). Catalysed by acetyl-CoA carboxylase, biotin carboxylase subunit: accC (LVJ88_00445); acetyl-CoA carboxylase carboxyl transferase subunit alpha: LVJ88_04145; acetyl-CoA carboxylase carboxyl transferase subunit beta: accD (LVJ88_10390); acetyl-CoA carboxylase biotin carboxyl carrier protein: accB (LVJ88_00450).
Acetaldehyde <=> Acetate. Acetaldehyde + NAD+ + H2O <=> Acetate + NADH + H+ (R00710, EC 1.2.1.3). Catalysed by aldehyde dehydrogenase (NAD+): LVJ88_04720, LVJ88_06795.
Malonyl-CoA <=> Dodecanoyl-[acyl-carrier protein]. Malonyl-CoA + Acetyl-CoA <=> Dodecanoyl-[acyl-carrier protein] (R11671). Catalysed by 3-oxoacyl-[acyl-carrier protein] reductase: fabG (LVJ88_03285), fabG (LVJ88_05210); enoyl-[acyl-carrier protein] reductase I: fabI (LVJ88_02590); [acyl-carrier-protein] S-malonyltransferase: fabD.
L-Aspartate <=> Oxaloacetate. L-Aspartate + 2-Oxoglutarate <=> Oxaloacetate + L-Glutamate (R00355, EC 2.6.1.1). Catalysed by aspartate aminotransferase: LVJ88_05090.
Pyruvate <=> Phosphoenolpyruvate. ATP + Pyruvate + H2O <=> AMP + Phosphoenolpyruvate + Orthophosphate (R00199, EC 2.7.9.2). Catalysed by pyruvate, water dikinase: ppsA (LVJ88_06315).
Pyruvate <=> Phosphoenolpyruvate. ATP + Pyruvate <=> ADP + Phosphoenolpyruvate (R00200, EC 2.7.1.40). Catalysed by pyruvate kinase: pyk (LVJ88_11525).
Pyruvate <=> Acetyl-CoA. Pyruvate + CoA + NAD+ <=> Acetyl-CoA + CO2 + NADH + H+ (R00209, EC 1.2.1.104). Catalysed by pyruvate dehydrogenase E1 component: aceE (LVJ88_03410); dihydrolipoyl dehydrogenase: lpdA, LVJ88_05740; pyruvate dehydrogenase E2 component (dihydrolipoyllysine-residue acetyltransferase): aceF (LVJ88_03415).
4-Coumarate <=> 4-Hydroxystyrene. 4-Coumarate <=> 4-Hydroxystyrene + CO2 (R02952, EC 4.1.1.102). Catalysed by flavin prenyltransferase: LVJ88_08945.
L-Tyrosine <=> 3-(4-Hydroxyphenyl)pyruvate. L-Tyrosine + 2-Oxoglutarate <=> 3-(4-Hydroxyphenyl)pyruvate + L-Glutamate (R00734, EC 2.6.1.1, 2.6.1.57, 2.6.1.9). Catalysed by aspartate aminotransferase: LVJ88_05090; histidinol-phosphate aminotransferase: hisC; aromatic-amino-acid transaminase: LVJ88_06425.
Dimethylallyl diphosphate <=> tRNA containing 6-isopentenyladenosine. Dimethylallyl diphosphate + tRNA adenine <=> Diphosphate + tRNA containing 6-isopentenyladenosine (R01122, EC 2.5.1.75). Catalysed by tRNA dimethylallyltransferase: miaA (LVJ88_06800).
Dimethylallyl diphosphate <=> 1-Hydroxy-2-methyl-2-butenyl 4-diphosphate. Dimethylallyl diphosphate + 2 Oxidized ferredoxin + H2O <=> 1-Hydroxy-2-methyl-2-butenyl 4-diphosphate + 2 Reduced ferredoxin + 2 H+ (R08210, EC 1.17.7.4). Catalysed by 4-hydroxy-3-methylbut-2-en-1-yl diphosphate reductase: ispH.
Menaquinone <=> Menaquinol. Menaquinone + H+ + NADH <=> Menaquinol + NAD+ (R02964, EC 1.6.5.2). Catalysed by NAD(P)H dehydrogenase (quinone): wrbA (LVJ88_01345).
Phylloquinol <=> Phylloquinone. Phylloquinone + NADH + H+ <=> Phylloquinol + NAD+ (R03816, EC 1.6.5.2). Catalysed by NAD(P)H dehydrogenase (quinone): wrbA.
L-Valine <=> 3-Methyl-2-oxobutanoic acid. L-Valine + Pyruvate <=> 3-Methyl-2-oxobutanoic acid + L-Alanine (R01215, EC 2.6.1.66). Catalysed by valine--pyruvate aminotransferase: LVJ88_01565.
2-Oxoglutarate <=> Succinyl-CoA. 2-Oxoglutarate + CoA + NAD+ <=> Succinyl-CoA + CO2 + NADH + H+ (R08549, EC 1.2.1.105). Catalysed by 2-oxoglutarate dehydrogenase E1 component: LVJ88_04390; dihydrolipoyl dehydrogenase: lpdA, LVJ88_05740; 2-oxoglutarate dehydrogenase E2 component (dihydrolipoamide succinyltransferase): odhB (LVJ88_04395).
L-Glutamate <=> L-Glutamyl 5-phosphate. ATP + L-Glutamate <=> ADP + L-Glutamyl 5-phosphate (R00239, EC 2.7.2.11). Catalysed by glutamate 5-kinase: proB (LVJ88_00345).
L-Glutamate <=> N-Acetyl-L-glutamate. Acetyl-CoA + L-Glutamate <=> CoA + N-Acetyl-L-glutamate (R00259, EC 2.3.1.1). Catalysed by glutamate N-acetyltransferase / amino-acid N-acetyltransferase: argJ (LVJ88_02945); amino-acid N-acetyltransferase: argA (LVJ88_10765).
N-Acetyl-L-glutamate <=> N-Acetyl-L-glutamate 5-phosphate. ATP + N-Acetyl-L-glutamate <=> ADP + N-Acetyl-L-glutamate 5-phosphate (R02649, EC 2.7.2.8). Catalysed by acetylglutamate kinase: argB (LVJ88_08875).
Uroporphyrinogen I <=> Coproporphyrinogen I. Uroporphyrinogen I <=> Coproporphyrinogen I + 4 CO2 (R04972, EC 4.1.1.37). Catalysed by uroporphyrinogen decarboxylase: hemE.
Heme <=> Biliverdin-IX-delta. Heme + 3 Reduced acceptor + 3 Oxygen <=> Biliverdin-IX-delta + CO + Fe2+ + 3 Acceptor + 3 H2O (R11816, EC 1.14.99.58). Catalysed by heme oxygenase (biliverdin-IX-beta and delta-forming): LVJ88_10020.
3-Phospho-D-glycerate <=> 3-Phospho-D-glyceroyl phosphate. ATP + 3-Phospho-D-glycerate <=> ADP + 3-Phospho-D-glyceroyl phosphate (R01512, EC 2.7.2.3). Catalysed by phosphoglycerate kinase: LVJ88_12240.
L-Serine <=> Pyruvate. L-Serine <=> Pyruvate + Ammonia (R00220, EC 4.3.1.19). Catalysed by threonine dehydratase: ilvA (LVJ88_04100).
L-Serine <=> O-Phospho-L-serine. O-Phospho-L-serine + H2O <=> L-Serine + Orthophosphate (R00582, EC 3.1.3.3). Catalysed by phosphoserine phosphatase: serB (LVJ88_07840); phosphoserine / homoserine phosphotransferase: thrH.
O-Phospho-L-serine <=> 3-Phosphonooxypyruvate. O-Phospho-L-serine + 2-Oxoglutarate <=> 3-Phosphonooxypyruvate + L-Glutamate (R04173, EC 2.6.1.52). Catalysed by phosphoserine aminotransferase: serC (LVJ88_05875).
2-(2'-Methylthio)ethylmalic acid <=> 3-(2'-Methylthio)ethylmalic acid (R08620, EC 4.2.1.170). Catalysed by 3-isopropylmalate/(R)-2-methylmalate dehydratase large subunit: leuC.
2-Oxo-5-methylthiopentanoic acid <=> Homomethionine. 2-Oxo-5-methylthiopentanoic acid + L-Amino acid <=> Homomethionine + 2-Oxo acid (R08622, EC 2.6.1.-). Catalysed by branched-chain amino acid aminotransferase: ilvE.
L-Homocysteine <=> L-Methionine. 5-Methyltetrahydropteroyltri-L-glutamate + L-Homocysteine <=> Tetrahydropteroyltri-L-glutamate + L-Methionine (R04405, EC 2.1.1.14). Catalysed by 5-methyltetrahydropteroyltriglutamate--homocysteine methyltransferase: metE (LVJ88_00775).
D-Glycerate <=> 2-Phospho-D-glycerate. D-Glycerate + ATP <=> 2-Phospho-D-glycerate + ADP (R08572, EC 2.7.1.165). Catalysed by glycerate 2-kinase: LVJ88_00180.
2-Phospho-D-glycerate <=> Phosphoenolpyruvate. 2-Phospho-D-glycerate <=> Phosphoenolpyruvate + H2O (R00658, EC 4.2.1.11). Catalysed by enolase 1/2/3: eno (LVJ88_02280).
2-Phospho-D-glycerate <=> 3-Phospho-D-glycerate (R01518, EC 5.4.2.11). Catalysed by 2,3-bisphosphoglycerate-dependent phosphoglycerate mutase: LVJ88_00770.
Ammonia <=> L-Glutamine. L-Glutamine + H2O <=> L-Glutamate + Ammonia (R00256, EC 6.3.5.5). Catalysed by carbamoyl-phosphate synthase large subunit: carB, LVJ88_11260; carbamoyl-phosphate synthase small subunit: carA.
L-Proline <=> (S)-1-Pyrroline-5-carboxylate. L-Proline + NAD+ <=> (S)-1-Pyrroline-5-carboxylate + NADH + H+ (R01248, EC 1.5.1.2). Catalysed by pyrroline-5-carboxylate reductase: proC (LVJ88_12230).
L-Proline <=> (S)-1-Pyrroline-5-carboxylate. L-Proline + NADP+ <=> (S)-1-Pyrroline-5-carboxylate + NADPH + H+ (R01251, EC 1.5.1.2). Catalysed by pyrroline-5-carboxylate reductase: proC.
L-Proline <=> (S)-1-Pyrroline-5-carboxylate. L-Proline + Quinone <=> (S)-1-Pyrroline-5-carboxylate + Hydroquinone (R01253, EC 1.5.5.2). Catalysed by RHH-type transcriptional regulator, proline utilization regulon repressor / proline dehydrogenase / delta 1-pyrroline-5-carboxylate dehydrogenase: putA (LVJ88_08500).
Links D-Glyceraldehyde and D-Glycerate. D-Glyceraldehyde + NAD+ + H2O <=> D-Glycerate + NADH + H+ (R01752, EC 1.2.1.3). Catalysed by aldehyde dehydrogenase (NAD+): LVJ88_04720, LVJ88_06795.
CDP-diacylglycerol <=> Phosphatidylserine. CDP-diacylglycerol + L-Serine <=> CMP + Phosphatidylserine (R01800, EC 2.7.8.8). Catalysed by CDP-diacylglycerol---serine O-phosphatidyltransferase: pssA (LVJ88_03250).
Phosphatidylserine <=> Phosphatidylethanolamine. Phosphatidylserine <=> Phosphatidylethanolamine + CO2 (R02055, EC 4.1.1.65). Catalysed by phosphatidylserine decarboxylase: LVJ88_03385.
Phosphatidate <=> CDP-diacylglycerol. CTP + Phosphatidate <=> Diphosphate + CDP-diacylglycerol (R01799, EC 2.7.7.41). Catalysed by phosphatidate cytidylyltransferase: LVJ88_00925.
Phosphatidate <=> 1-Acyl-sn-glycerol 3-phosphate. Phosphatidate + CoA <=> 1-Acyl-sn-glycerol 3-phosphate + Acyl-CoA (R02241, EC 2.3.1.51). Catalysed by 1-acyl-sn-glycerol-3-phosphate acyltransferase: LVJ88_02960, LVJ88_06180, LVJ88_08410.
1,2-Diacyl-sn-glycerol <=> Phosphatidate. ATP + 1,2-Diacyl-sn-glycerol <=> ADP + Phosphatidate (R02240, EC 2.7.1.107). Catalysed by diacylglycerol kinase (ATP): LVJ88_03490, LVJ88_03495.
Phosphatidylcholine <=> (9Z,12Z,15Z)-Octadecatrienoic acid. Phosphatidylcholine + H2O <=> 1-Acyl-sn-glycero-3-phosphocholine + (9Z,12Z,15Z)-Octadecatrienoic acid (R07859, EC 3.1.1.4). Catalysed by phospholipase A1/A2: LVJ88_09385.
Phosphatidylcholine <=> (9Z,12Z,15Z)-Octadecatrienoic acid. Phosphatidylcholine + H2O <=> 2-Acyl-sn-glycero-3-phosphocholine + (9Z,12Z,15Z)-Octadecatrienoic acid (R07860, EC 3.1.1.32). Catalysed by phospholipase A1/A2: LVJ88_09385.
ADP <=> ATP. ATP + NDP <=> ADP + Nucleoside triphosphate (R00331, EC 2.7.4.6). Catalysed by nucleoside-diphosphate kinase: ndk (LVJ88_04850).
L-Glutamate 5-semialdehyde <=> L-Glutamyl 5-phosphate. L-Glutamate 5-semialdehyde + Orthophosphate + NADP+ <=> L-Glutamyl 5-phosphate + NADPH + H+ (R03313, EC 1.2.1.41). Catalysed by glutamate-5-semialdehyde dehydrogenase: LVJ88_06255.
N-Acetyl-L-glutamate 5-semialdehyde <=> N-Acetyl-L-glutamate 5-phosphate. N-Acetyl-L-glutamate 5-semialdehyde + Orthophosphate + NADP+ <=> N-Acetyl-L-glutamate 5-phosphate + NADPH + H+ (R03443, EC 1.2.1.38). Catalysed by N-acetyl-gamma-glutamyl-phosphate reductase: argC (LVJ88_08435).
S-Adenosylmethioninamine + Putrescine <=> Spermidine. S-Adenosylmethioninamine + Putrescine <=> 5'-Methylthioadenosine + Spermidine (R01920, EC 2.5.1.16). Catalysed by spermidine synthase: LVJ88_06405.
sn-Glycerol 3-phosphate <=> Glycerone phosphate. sn-Glycerol 3-phosphate + NAD+ <=> Glycerone phosphate + NADH + H+ (R00842, EC 1.1.1.94). Catalysed by glycerol-3-phosphate dehydrogenase (NAD(P)+): LVJ88_10465.
sn-Glycerol 3-phosphate <=> Glycerone phosphate. sn-Glycerol 3-phosphate + NADP+ <=> Glycerone phosphate + NADPH + H+ (R00844, EC 1.1.1.94). Catalysed by glycerol-3-phosphate dehydrogenase (NAD(P)+): LVJ88_10465.
sn-Glycerol 3-phosphate <=> Glycerone phosphate. sn-Glycerol 3-phosphate + FAD <=> Glycerone phosphate + FADH2 (R00848, EC 1.1.5.3). Catalysed by glycerol-3-phosphate dehydrogenase: LVJ88_11210.
sn-Glycerol 3-phosphate <=> 1-Acyl-sn-glycerol 3-phosphate. Acyl phosphate + sn-Glycerol 3-phosphate <=> 1-Acyl-sn-glycerol 3-phosphate + Orthophosphate (R12241, EC 2.3.1.275). Catalysed by acyl phosphate:glycerol-3-phosphate acyltransferase: plsY (LVJ88_08935).
D-Ribulose 5-phosphate <=> D-Xylulose 5-phosphate (R01529, EC 5.1.3.1). Catalysed by ribulose-phosphate 3-epimerase: rpe (LVJ88_07075).
2-Polyprenyl-6-methoxy-1,4-benzoquinone <=> 2-Polyprenyl-3-methyl-6-methoxy-1,4-benzoquinone. 2-Polyprenyl-6-methoxy-1,4-benzoquinone + S-Adenosyl-L-methionine <=> 2-Polyprenyl-3-methyl-6-methoxy-1,4-benzoquinone + S-Adenosyl-L-homocysteine (R08774). Catalysed by demethylmenaquinone methyltransferase / 2-methoxy-6-polyprenyl-1,4-benzoquinol methylase: ubiE.
D-Fructose 1,6-bisphosphate <=> Glycerone phosphate + D-Glyceraldehyde 3-phosphate (R01068, EC 4.1.2.13). Catalysed by fructose-bisphosphate aldolase, class II: fba (LVJ88_02015).
D-Glyceraldehyde 3-phosphate <=> Glycerone phosphate (R01015, EC 5.3.1.1). Catalysed by triosephosphate isomerase (TIM): tpiA (LVJ88_08025).
D-Glyceraldehyde 3-phosphate <=> 3-Phospho-D-glyceroyl phosphate. D-Glyceraldehyde 3-phosphate + Orthophosphate + NAD+ <=> 3-Phospho-D-glyceroyl phosphate + NADH + H+ (R01061, EC 1.2.1.12). Catalysed by glyceraldehyde 3-phosphate dehydrogenase (phosphorylating): gap (LVJ88_07835), gap (LVJ88_12435).
D-Glyceraldehyde 3-phosphate + D-Fructose 6-phosphate <=> D-Erythrose 4-phosphate + D-Xylulose 5-phosphate. D-Fructose 6-phosphate + D-Glyceraldehyde 3-phosphate <=> D-Erythrose 4-phosphate + D-Xylulose 5-phosphate (R01067, EC 2.2.1.1). Catalysed by transketolase: tkt (LVJ88_06260).
D-Glyceraldehyde 3-phosphate + Sedoheptulose 7-phosphate <=> D-Xylulose 5-phosphate + D-Ribose 5-phosphate. Sedoheptulose 7-phosphate + D-Glyceraldehyde 3-phosphate <=> D-Ribose 5-phosphate + D-Xylulose 5-phosphate (R01641, EC 2.2.1.1). Catalysed by transketolase: tkt.
D-Ribose 5-phosphate <=> 5-Phospho-alpha-D-ribose 1-diphosphate. ATP + D-Ribose 5-phosphate <=> AMP + 5-Phospho-alpha-D-ribose 1-diphosphate (R01049, EC 2.7.6.1). Catalysed by ribose-phosphate pyrophosphokinase: LVJ88_02910.
D-Ribose 5-phosphate <=> D-Ribulose 5-phosphate (R01056, EC 5.3.1.6). Catalysed by ribose 5-phosphate isomerase A: rpiA (LVJ88_05810).
D-Glyceraldehyde 3-phosphate + Sedoheptulose 7-phosphate <=> D-Erythrose 4-phosphate + D-Fructose 6-phosphate. Sedoheptulose 7-phosphate + D-Glyceraldehyde 3-phosphate <=> D-Erythrose 4-phosphate + D-Fructose 6-phosphate (R08575, EC 2.2.1.2). Catalysed by transaldolase: tal (LVJ88_01420).
D-Fructose 6-phosphate <=> D-Fructose 1,6-bisphosphate. D-Fructose 1,6-bisphosphate + H2O <=> D-Fructose 6-phosphate + Orthophosphate (R00762, EC 3.1.3.11). Catalysed by fructose-1,6-bisphosphatase I: LVJ88_04500.
2-Oxoadipate <=> Glutaryl-CoA. 2-Oxoadipate + CoA + NAD+ <=> Glutaryl-CoA + CO2 + NADH + H+ (R01933, EC 1.2.1.-). Catalysed by dihydrolipoyl dehydrogenase: lpdA, LVJ88_05740; 2-oxoglutarate dehydrogenase E2 component (dihydrolipoamide succinyltransferase): odhB.
Indole <=> L-Tryptophan. L-Serine + Indole <=> L-Tryptophan + H2O (R00674, EC 4.2.1.20). Catalysed by tryptophan synthase alpha chain: trpA; tryptophan synthase beta chain: trpB.
L-Arginine <=> Agmatine. L-Arginine <=> Agmatine + CO2 (R00566, EC 4.1.1.19). Catalysed by arginine decarboxylase: speA (LVJ88_10835).
Agmatine <=> Putrescine. Agmatine + H2O <=> Putrescine + Urea (R01157, EC 3.5.3.11). Catalysed by agmatinase: speB (LVJ88_04080).
Prephenate <=> 3-(4-Hydroxyphenyl)pyruvate. Prephenate + NAD+ <=> 3-(4-Hydroxyphenyl)pyruvate + CO2 + NADH + H+ (R01728, EC 1.3.1.12). Catalysed by prephenate dehydrogenase: LVJ88_03335.
Isocitrate <=> Oxalosuccinate. Isocitrate + NADP+ <=> Oxalosuccinate + NADPH + H+ (R01899, EC 1.1.1.42). Catalysed by isocitrate dehydrogenase: icd (LVJ88_07770).
Oxalosuccinate <=> 2-Oxoglutarate. Oxalosuccinate <=> 2-Oxoglutarate + CO2 (R00268, EC 1.1.1.42). Catalysed by isocitrate dehydrogenase: icd.
(S)-Malate <=> Fumarate. (S)-Malate <=> Fumarate + H2O (R01082, EC 4.2.1.2). Catalysed by fumarate hydratase, class I: LVJ88_01955; fumarate hydratase, class II: fumC (LVJ88_01965).
D-Glucose 1-phosphate <=> alpha-D-Glucose 6-phosphate (R00959, EC 5.4.2.2). Catalysed by phosphomannomutase / phosphoglucomutase: LVJ88_06660.
alpha-D-Glucose 6-phosphate <=> beta-D-Glucose 6-phosphate (R02739, EC 5.3.1.9). Catalysed by glucose-6-phosphate isomerase: pgi (LVJ88_01250), pgi (LVJ88_05080).
beta-D-Glucose 6-phosphate <=> D-Glucono-1,5-lactone 6-phosphate. beta-D-Glucose 6-phosphate + NADP+ <=> D-Glucono-1,5-lactone 6-phosphate + NADPH + H+ (R02736, EC 1.1.1.363, 1.1.1.49). Catalysed by glucose-6-phosphate 1-dehydrogenase: zwf (LVJ88_05060).
D-Glucono-1,5-lactone 6-phosphate <=> 6-Phospho-D-gluconate. D-Glucono-1,5-lactone 6-phosphate + H2O <=> 6-Phospho-D-gluconate (R02035, EC 3.1.1.31). Catalysed by 6-phosphogluconolactonase: pgl (LVJ88_05065).
6-Phospho-D-gluconate <=> D-Ribulose 5-phosphate. 6-Phospho-D-gluconate + NADP+ <=> D-Ribulose 5-phosphate + CO2 + NADPH + H+ (R01528, EC 1.1.1.44). Catalysed by 6-phosphogluconate dehydrogenase: gnd (LVJ88_12365).
6-Phospho-D-gluconate <=> D-Ribulose 5-phosphate. 6-Phospho-D-gluconate + NAD+ <=> D-Ribulose 5-phosphate + CO2 + NADH + H+ (R10221, EC 1.1.1.343). Catalysed by 6-phosphogluconate dehydrogenase: gnd.
beta-D-Glucose 6-phosphate <=> D-Glucono-1,5-lactone 6-phosphate. beta-D-Glucose 6-phosphate + NAD+ <=> D-Glucono-1,5-lactone 6-phosphate + NADH + H+ (R10907, EC 1.1.1.363). Catalysed by glucose-6-phosphate 1-dehydrogenase: zwf.
alpha-D-Glucose 6-phosphate <=> beta-D-Fructose 6-phosphate (R02740, EC 5.3.1.9). Catalysed by glucose-6-phosphate isomerase: pgi.
alpha-D-Glucose 6-phosphate <=> D-Fructose 6-phosphate (R13199, EC 5.3.1.9). Catalysed by glucose-6-phosphate isomerase: pgi.
D-Glucose 1-phosphate <=> D-Glucose 6-phosphate (R08639, EC 5.4.2.2). Catalysed by phosphomannomutase / phosphoglucomutase: LVJ88_06660.
D-Glucose 6-phosphate <=> D-Glucose. ATP + D-Glucose <=> ADP + D-Glucose 6-phosphate (R00299, EC 2.7.1.2). Catalysed by glucokinase: LVJ88_05070.
D-Gluconic acid <=> 6-Phospho-D-gluconate. ATP + D-Gluconic acid <=> ADP + 6-Phospho-D-gluconate (R01737, EC 2.7.1.12). Catalysed by gluconokinase: LVJ88_01730.
D-Glucose 6-phosphate <=> D-Fructose 6-phosphate (R00771, EC 5.3.1.9). Catalysed by glucose-6-phosphate isomerase: pgi.
1D-myo-Inositol 3-phosphate <=> myo-Inositol. 1D-myo-Inositol 3-phosphate + H2O <=> myo-Inositol + Orthophosphate (R01187, EC 3.1.3.25). Catalysed by myo-inositol-1(or 4)-monophosphatase: LVJ88_02695, LVJ88_10045.
Starch <=> D-Glucose 1-phosphate. Starch + Orthophosphate <=> Amylose + D-Glucose 1-phosphate (R02111, EC 2.4.1.1). Catalysed by glycogen phosphorylase: LVJ88_06710.
L-Homoserine <=> O-Succinyl-L-homoserine. Succinyl-CoA + L-Homoserine <=> CoA + O-Succinyl-L-homoserine (R01777, EC 2.3.1.46). Catalysed by homoserine O-acetyltransferase/O-succinyltransferase: LVJ88_05730.
O-Succinyl-L-homoserine <=> Succinate + L-Cystathionine. O-Succinyl-L-homoserine + L-Cysteine <=> L-Cystathionine + Succinate (R03260, EC 2.5.1.48). Catalysed by cystathionine gamma-synthase: LVJ88_07850.
Succinate <=> Fumarate. Quinone + Succinate <=> Hydroquinone + Fumarate (R02164, EC 1.3.5.1). Catalysed by succinate dehydrogenase flavoprotein subunit: sdhA (LVJ88_04370); succinate dehydrogenase iron-sulfur subunit: LVJ88_04375; succinate dehydrogenase cytochrome b subunit: sdhC (LVJ88_04360); succinate dehydrogenase membrane anchor subunit: sdhD (LVJ88_04365).
Succinate <=> Succinyl-CoA. Succinyl-CoA + Acetate <=> Acetyl-CoA + Succinate (R10343, EC 2.8.3.18). Catalysed by succinyl-CoA:acetate CoA-transferase: LVJ88_06625.
L-Threonine <=> Glycine. L-Threonine <=> Glycine + Acetaldehyde (R00751, EC 4.1.2.48). Catalysed by threonine aldolase: LVJ88_12185.
L-Threonine <=> 2-Oxobutanoate. L-Threonine <=> 2-Oxobutanoate + Ammonia (R00996, EC 4.3.1.19). Catalysed by threonine dehydratase: ilvA.
Fe-coproporphyrin III <=> Coproporphyrin III. Fe-coproporphyrin III + 2 H+ <=> Coproporphyrin III + Fe2+ (R11329, EC 4.99.1.9). Catalysed by protoporphyrin/coproporphyrin ferrochelatase: hemH.
Aminofructose 6-phosphate <=> Iminoerythrose 4-phosphate. Aminofructose 6-phosphate + D-Ribose 5-phosphate <=> Iminoerythrose 4-phosphate + Sedoheptulose 7-phosphate (R06590, EC 2.2.1.1). Catalysed by transketolase: tkt.
AMP <=> ADP. ATP + AMP <=> 2 ADP (R00127, EC 2.7.4.3). Catalysed by adenylate kinase: adk (LVJ88_05120).
IMP <=> 1-(5'-Phosphoribosyl)-5-formamido-4-imidazolecarboxamide. IMP + H2O <=> 1-(5'-Phosphoribosyl)-5-formamido-4-imidazolecarboxamide (R01127, EC 3.5.4.10). Catalysed by phosphoribosylaminoimidazolecarboxamide formyltransferase / IMP cyclohydrolase: purH (LVJ88_10415).
IMP <=> Xanthosine 5'-phosphate. IMP + NAD+ + H2O <=> Xanthosine 5'-phosphate + NADH + H+ (R01130, EC 1.1.1.205). Catalysed by IMP dehydrogenase: guaB (LVJ88_02285).
Xanthosine 5'-phosphate <=> Xanthine. Xanthosine 5'-phosphate + Diphosphate <=> Xanthine + 5-Phospho-alpha-D-ribose 1-diphosphate (R02142, EC 2.4.2.8). Catalysed by hypoxanthine phosphoribosyltransferase: LVJ88_10920.
Xanthosine 5'-phosphate <=> Xanthosine. Xanthosine 5'-phosphate + H2O <=> Xanthosine + Orthophosphate (R02719, EC 3.1.3.5). Catalysed by 5'/3'-nucleotidase: surE (LVJ88_09570); 5'-nucleotidase / UDP-sugar diphosphatase: ushA (LVJ88_06745).
L-Asparagine <=> L-Aspartate. L-Asparagine + H2O <=> L-Aspartate + Ammonia (R00485, EC 3.5.1.1). Catalysed by L-asparaginase: LVJ88_05280.
Sulfate <=> Adenylyl sulfate. ATP + Sulfate <=> Diphosphate + Adenylyl sulfate (R00529, EC 2.7.7.4). Catalysed by sulfate adenylyltransferase subunit 1: LVJ88_04350; sulfate adenylyltransferase subunit 2: cysD (LVJ88_09725).
(S)-Lactate <=> Pyruvate. (S)-Lactate + NAD+ <=> Pyruvate + NADH + H+ (R00703, EC 1.1.1.27). Catalysed by L-lactate dehydrogenase: LVJ88_00870.
Ethanol <=> Acetaldehyde. Ethanol + NAD+ <=> Acetaldehyde + NADH + H+ (R00754, EC 1.1.1.1). Catalysed by acetaldehyde dehydrogenase / alcohol dehydrogenase: adhE (LVJ88_09480); alcohol dehydrogenase: LVJ88_05470.
5-Phosphoribosylamine <=> 5-Phospho-alpha-D-ribose 1-diphosphate. 5-Phosphoribosylamine + Diphosphate + L-Glutamate <=> L-Glutamine + 5-Phospho-alpha-D-ribose 1-diphosphate + H2O (R01072, EC 2.4.2.14). Catalysed by amidophosphoribosyltransferase: purF (LVJ88_05005).
L-Leucine <=> 4-Methyl-2-oxopentanoate. L-Leucine + 2-Oxoglutarate <=> 4-Methyl-2-oxopentanoate + L-Glutamate (R01090, EC 2.6.1.42). Catalysed by branched-chain amino acid aminotransferase: ilvE.
beta-D-Glucose <=> beta-D-Glucose 6-phosphate. ATP + beta-D-Glucose <=> ADP + beta-D-Glucose 6-phosphate (R01600, EC 2.7.1.2). Catalysed by glucokinase: LVJ88_05070.
Apo-[acyl-carrier protein] <=> Acyl-carrier protein. CoA + Apo-[acyl-carrier protein] <=> Adenosine 3',5'-bisphosphate + Acyl-carrier protein (R01625, EC 2.7.8.7). Catalysed by holo-[acyl-carrier protein] synthase: acpS (LVJ88_05545).
alpha-D-Glucose <=> alpha-D-Glucose 6-phosphate. ATP + alpha-D-Glucose <=> ADP + alpha-D-Glucose 6-phosphate (R01786, EC 2.7.1.2). Catalysed by glucokinase: LVJ88_05070.
N-Acetylornithine <=> N-Acetyl-L-glutamate 5-semialdehyde. N-Acetylornithine + 2-Oxoglutarate <=> N-Acetyl-L-glutamate 5-semialdehyde + L-Glutamate (R02283, EC 2.6.1.11). Catalysed by acetylornithine/N-succinyldiaminopimelate aminotransferase: LVJ88_04630.
5-Phosphoribosylamine <=> 5'-Phosphoribosylglycinamide. ATP + 5-Phosphoribosylamine + Glycine <=> ADP + Orthophosphate + 5'-Phosphoribosylglycinamide (R04144, EC 6.3.4.13). Catalysed by phosphoribosylamine---glycine ligase: purD (LVJ88_12175).
5'-Phosphoribosylglycinamide <=> 5'-Phosphoribosyl-N-formylglycinamide. 10-Formyltetrahydrofolate + 5'-Phosphoribosylglycinamide <=> Tetrahydrofolate + 5'-Phosphoribosyl-N-formylglycinamide (R04325, EC 2.1.2.2). Catalysed by phosphoribosylglycinamide formyltransferase 1: purN (LVJ88_03645).
5'-Phosphoribosyl-N-formylglycinamide <=> 2-(Formamido)-N1-(5'-phosphoribosyl)acetamidine. ATP + 5'-Phosphoribosyl-N-formylglycinamide + L-Glutamine + H2O <=> ADP + Orthophosphate + 2-(Formamido)-N1-(5'-phosphoribosyl)acetamidine + L-Glutamate (R04463, EC 6.3.5.3). Catalysed by phosphoribosylformylglycinamidine synthase: purL (LVJ88_04670).
2-(Formamido)-N1-(5'-phosphoribosyl)acetamidine <=> Aminoimidazole ribotide. ATP + 2-(Formamido)-N1-(5'-phosphoribosyl)acetamidine <=> ADP + Orthophosphate + Aminoimidazole ribotide (R04208, EC 6.3.3.1). Catalysed by phosphoribosylformylglycinamidine cyclo-ligase: purM (LVJ88_02745).
Aminoimidazole ribotide <=> 5-Carboxyamino-1-(5-phospho-D-ribosyl)imidazole. ATP + Aminoimidazole ribotide + HCO3- <=> ADP + Orthophosphate + 5-Carboxyamino-1-(5-phospho-D-ribosyl)imidazole (R07404, EC 6.3.4.18). Catalysed by 5-(carboxyamino)imidazole ribonucleotide synthase: LVJ88_06310.
5-Carboxyamino-1-(5-phospho-D-ribosyl)imidazole <=> 1-(5-Phospho-D-ribosyl)-5-amino-4-imidazolecarboxylate (R07405, EC 5.4.99.18). Catalysed by 5-(carboxyamino)imidazole ribonucleotide mutase: purE (LVJ88_05220).
1-(5-Phospho-D-ribosyl)-5-amino-4-imidazolecarboxylate <=> 1-(5'-Phosphoribosyl)-5-amino-4-(N-succinocarboxamide)-imidazole. ATP + 1-(5-Phospho-D-ribosyl)-5-amino-4-imidazolecarboxylate + L-Aspartate <=> ADP + Orthophosphate + 1-(5'-Phosphoribosyl)-5-amino-4-(N-succinocarboxamide)-imidazole (R04591, EC 6.3.2.6). Catalysed by phosphoribosylaminoimidazole-succinocarboxamide synthase: LVJ88_07900.
1-(5'-Phosphoribosyl)-5-amino-4-(N-succinocarboxamide)-imidazole <=> 1-(5'-Phosphoribosyl)-5-amino-4-imidazolecarboxamide. 1-(5'-Phosphoribosyl)-5-amino-4-(N-succinocarboxamide)-imidazole <=> Fumarate + 1-(5'-Phosphoribosyl)-5-amino-4-imidazolecarboxamide (R04559, EC 4.3.2.2). Catalysed by adenylosuccinate lyase: purB (LVJ88_11430).
1-(5'-Phosphoribosyl)-5-amino-4-imidazolecarboxamide <=> 1-(5'-Phosphoribosyl)-5-formamido-4-imidazolecarboxamide. 10-Formyltetrahydrofolate + 1-(5'-Phosphoribosyl)-5-amino-4-imidazolecarboxamide <=> Tetrahydrofolate + 1-(5'-Phosphoribosyl)-5-formamido-4-imidazolecarboxamide (R04560, EC 2.1.2.3). Catalysed by phosphoribosylaminoimidazolecarboxamide formyltransferase / IMP cyclohydrolase: purH.
2-Octaprenyl-6-methoxy-1,4-benzoquinone <=> 2-Octaprenyl-3-methyl-6-methoxy-1,4-benzoquinone. 2-Octaprenyl-6-methoxy-1,4-benzoquinone + S-Adenosyl-L-methionine <=> 2-Octaprenyl-3-methyl-6-methoxy-1,4-benzoquinone + S-Adenosyl-L-homocysteine (R04990). Catalysed by demethylmenaquinone methyltransferase / 2-methoxy-6-polyprenyl-1,4-benzoquinol methylase: ubiE.
2-Octaprenyl-3-methyl-5-hydroxy-6-methoxy-1,4-benzoquinone <=> Ubiquinone-8. 2-Octaprenyl-3-methyl-5-hydroxy-6-methoxy-1,4-benzoquinone + S-Adenosyl-L-methionine <=> Ubiquinone-8 + S-Adenosyl-L-homocysteine (R05614, EC 2.1.1.64). Catalysed by 2-polyprenyl-6-hydroxyphenyl methylase / 3-demethylubiquinone-9 3-methyltransferase: ubiG.
Ethanol <=> Acetaldehyde. Ethanol + Ubiquinone <=> Acetaldehyde + Ubiquinol (R09479, EC 1.1.5.5). Catalysed by alcohol dehydrogenase (quinone), cytochrome c subunit: LVJ88_05795.
UDP-glucose <=> D-Glucose 1-phosphate. UTP + D-Glucose 1-phosphate <=> Diphosphate + UDP-glucose (R00289, EC 2.7.7.9). Catalysed by UTP--glucose-1-phosphate uridylyltransferase: galU (LVJ88_04580).
Prephytoene diphosphate <=> all-trans-Phytoene + Diphosphate (R07270, EC 2.5.1.32). Catalysed by 15-cis-phytoene synthase: hpnD.
Enzyme N6-(dihydrolipoyl)lysine + NAD+ <=> Enzyme N6-(lipoyl)lysine + NADH + H+ (R07618, EC 1.8.1.4). Catalysed by dihydrolipoyl dehydrogenase: lpdA, LVJ88_05740.

Other genes on the map:
plsX (LVJ88_02525): phosphate acyltransferase PlsX [K03621; EC 2.3.1.274]

Modules complete in this genome:
Valine/isoleucine biosynthesis, pyruvate => valine / 2-oxobutanoate => isoleucine (M00019)
Cysteine biosynthesis, serine => cysteine (M00021)
Shikimate pathway, phosphoenolpyruvate + erythrose-4P => chorismate (M00022)
Tryptophan biosynthesis, chorismate => tryptophan (M00023)
Phenylalanine biosynthesis, chorismate => phenylpyruvate => phenylalanine (M00024)
Histidine biosynthesis, PRPP => histidine (M00026)
Glyoxylate cycle (M00012)
Threonine biosynthesis, aspartate => homoserine => threonine (M00018)
Heme biosynthesis, plants and bacteria, glutamate => heme (M00121)
Leucine biosynthesis, 2-oxoisovalerate => 2-oxoisocaproate (M00432)
Siroheme biosynthesis, glutamyl-tRNA => siroheme (M00846)
dTDP-L-Rha biosynthesis, Glc-1P => dTDP-L-Rha (M00793)
